AGORA2 Streptococcus anginosus CCUG 39159: Purine catabolism
Organism: Streptococcus anginosus CCUG 39159
12 reactions and 16 genes.

reaction | equation | compartment | EC | gene rule | PMID
5AIZCDC: 5aizc decarboxylase | 5-amino-1-(5-phospho-D-ribosyl)imidazole-4-carboxylate + proton → 5-amino-1-(5-phospho-D-ribosyl)imidazole + Carbon dioxide | cytosol | 4.1.1.21 | (HMPREF1043_RS07775 and HMPREF1043_RS07780) or HMPREF1043_RS07775 or HMPREF1043_RS07780 | -
5HISAH: 5-Hydroxyisourate amidohydrolase | 5-Hydroxyisourate + Water ⇌ 5-Hydroxy-2-oxo-4-ureido-2,5-dihydro-1H-imidazole-5-carboxylate + proton | cytosol | - | HMPREF1043_RS02235 or WP_003034545.1 | -
NTD11: 5-Nucleotidase (IMP) | Water + IMP → Inosine + hydrogenphosphate | cytosol | 3.1.3.5, 3.1.3.99 | HMPREF1043_RS06865 | -
PUNP5: Purine-Nucleoside Phosphorylase (Inosine) | Inosine + hydrogenphosphate ⇌ Hypoxanthine + alpha-D-Ribose 1-phosphate | cytosol | 2.4.2.1, 2.4.2.15 | (HMPREF1043_RS05910 or HMPREF1043_RS07785 or HMPREF1043_RS05915) or (WP_003036198.1 or WP_003036038.1) | -
PUNP6: Purine-Nucleoside Phosphorylase (Deoxyinosine) | Deoxyinosine + hydrogenphosphate ⇌ 2-Deoxy-D-ribose 1-phosphate + Hypoxanthine | cytosol | 2.4.2.1, 2.4.2.4 | (HMPREF1043_RS05910 or HMPREF1043_RS05915 or HMPREF1043_RS07785) or (WP_003036198.1 or WP_003036038.1) | -
PUNP2: Purine-Nucleoside Phosphorylase (Deoxyadenosine) | 2-deoxyadenosine + hydrogenphosphate ⇌ 2-Deoxy-D-ribose 1-phosphate + Adenine | cytosol | 2.4.2.1 | (HMPREF1043_RS05915 or HMPREF1043_RS07785 or HMPREF1043_RS05910) or (WP_003036038.1 or WP_003036198.1) | -
PUNP4: Purine-Nucleoside Phosphorylase (Deoxyguanosine) | Deoxyguanosine + hydrogenphosphate ⇌ 2-Deoxy-D-ribose 1-phosphate + Guanine | cytosol | 2.4.2.1, 2.4.2.4 | (HMPREF1043_RS05910 or HMPREF1043_RS07785 or HMPREF1043_RS05915) or (WP_003036038.1 or WP_003036198.1) | -
PUNP3: Purine-Nucleoside Phosphorylase (Guanosine) | Guanosine + hydrogenphosphate ⇌ Guanine + alpha-D-Ribose 1-phosphate | cytosol | 2.4.2.1, 2.4.2.15 | (HMPREF1043_RS05915 or HMPREF1043_RS07785 or HMPREF1043_RS05910) or (WP_003036038.1 or WP_003036198.1) | -
PNSDOPRT: Purine nucleoside:orthophosphate ribosyltransferase | Nebularine + hydrogenphosphate ⇌ Purine + alpha-D-Ribose 1-phosphate | cytosol | - | WP_003036198.1 or WP_003036038.1 | -
URNRT: Urate-3-ribonucleoside:orthophosphate D-ribosyltransferase | hydrogenphosphate + Urate-3-ribonucleoside ⇌ alpha-D-Ribose 1-phosphate + Urate | cytosol | - | HMPREF1043_RS07005 or WP_003036791.1 | -
XPPT: xanthine phosphoribosyltransferase | 5-Phospho-alpha-D-ribose 1-diphosphate + Xanthine → Diphosphate + Xanthosine 5-phosphate | cytosol | 2.4.2.22, 2.4.2.8 | 1095729.3.485.peg | -
XPPTr: Xanthine phosphoribosyltransferase, reversible | Diphosphate + Xanthosine 5-phosphate ⇌ 5-Phospho-alpha-D-ribose 1-diphosphate + Xanthine | cytosol | 2.4.2.22, 2.4.2.8 | HMPREF1043_RS10145 or (HMPREF1043_RS02480 or WP_003034405.1) | -